One subsystem of AGORA2 Streptococcus pneumoniae MLV 016, a genome-scale metabolic model of Streptococcus pneumoniae MLV 016, version 2.01: 18 reactions and 2 genes.

reaction | equation | compartment | EC | gene rule | PMID
Hydrolysis of L-alanyl-L-aspartate | L-alanyl-L-aspartate + Water <-> L-alanine + L-aspartate | cytosol | 3.4.11.23 | SPMLV016_RS10345 or SPMLV016_RS11170 | -
Hydrolysis of L-alanyl-L-glutamine | L-alanyl-L-glutamine + Water <-> L-alanine + L-glutamine | cytosol | 3.4.11.23 | SPMLV016_RS10345 or SPMLV016_RS11170 | -
Hydrolysis of L-alanyl-L-glutamate | L-alanyl-L-glutamate + Water <-> L-alanine + L-glutamate | cytosol | 3.4.11.23 | SPMLV016_RS10345 or SPMLV016_RS11170 | -
Hydrolysis of L-alanylglycine | L-alanylglycine + Water <-> L-alanine + Glycine | cytosol | 3.4.11.23 | SPMLV016_RS10345 or SPMLV016_RS11170 | -
Hydrolysis of L-alanyl-L-histidine | L-alanyl-L-histidine + Water <-> L-alanine + L-histidine | cytosol | 3.4.11.23 | SPMLV016_RS10345 or SPMLV016_RS11170 | -
Hydrolysis of L-alanyl-L-leucine | L-alanyl-L-leucine + Water <-> L-alanine + L-leucine | cytosol | 3.4.11.23 | SPMLV016_RS10345 or SPMLV016_RS11170 | -
Hydrolysis of L-alanyl-L-threonine | L-alanyl-L-threonine + Water <-> L-alanine + L-threonine | cytosol | 3.4.11.23 | SPMLV016_RS10345 or SPMLV016_RS11170 | -
Hydrolysis of L-methionyl-L-alanine | Water + L-methionyl-L-alanine <-> L-alanine + L-methionine | cytosol | 3.4.11.23 | SPMLV016_RS10345 or SPMLV016_RS11170 | -
Hydrolysis of Glycyl-L-methionine | Glycyl-L-methionine + Water <-> Glycine + L-methionine | cytosol | 3.4.11.23 | SPMLV016_RS10345 or SPMLV016_RS11170 | -
Hydrolysis of Glycyl-L-asparagine | Glycyl-L-asparagine + Water <-> L-asparagine + Glycine | cytosol | 3.4.11.23 | SPMLV016_RS10345 or SPMLV016_RS11170 | -
Hydrolysis of Glycyl-L-aspartate | Glycyl-L-aspartate + Water <-> L-aspartate + Glycine | cytosol | 3.4.11.23 | SPMLV016_RS10345 or SPMLV016_RS11170 | -
Hydrolysis of Glycyl-L-glutamine | Glycyl-L-glutamine + Water <-> L-glutamine + Glycine | cytosol | 3.4.11.23 | SPMLV016_RS10345 or SPMLV016_RS11170 | -
Hydrolysis of Glycyl-L-glutamate | Glycyl-L-glutamate + Water <-> L-glutamate + Glycine | cytosol | 3.4.11.23 | SPMLV016_RS10345 or SPMLV016_RS11170 | -
Hydrolysis of Glycylleucine | Glycylleucine + Water <-> Glycine + L-leucine | cytosol | 3.4.11.2 | SPMLV016_RS10345 or SPMLV016_RS11170 | -
Hydrolysis of Glycylphenylalanine | Glycylphenylalanine + Water <-> Glycine + L-phenylalanine | cytosol | 3.4.11.2 | SPMLV016_RS10345 or SPMLV016_RS11170 | -
Hydrolysis of Prolylglycine | Glycylproline + Water <-> Glycine + L-proline | cytosol | 3.4.13.18 | SPMLV016_RS10345 or SPMLV016_RS11170 | -
Hydrolysis of Glycyl-L-tyrosine | Glycyl-L-tyrosine + Water <-> Glycine + L-tyrosine | cytosol | 3.4.11.23 | SPMLV016_RS10345 or SPMLV016_RS11170 | -
Gly-Cys aminopeptidase | Gly-Cys + Water -> L-cysteine + Glycine | cytosol | - | SPMLV016_RS10345 or SPMLV016_RS11170 | -

Genes: SPMLV016_RS10345, SPMLV016_RS11170

Subsystem: Peptide metabolism